AGORA2 Campylobacter coli 7 1: Pentose phosphate pathway
Organism: Campylobacter coli 7 1
12 reactions and 12 genes.

- Sedoheptulose 1,7-bisphosphate ⇌ Dihydroxyacetone phosphate + D-Erythrose 4-phosphate in the cytosol. Sedoheptulose 1,7-bisphosphate D-glyceraldehyde-3-phosphate-lyase (EC 4.1.2.13), encoded by CCO4_RS04600. MetaNetX MNXR2186.
- Glyceraldehyde 3-phosphate + Sedoheptulose 7-phosphate ⇌ D-Erythrose 4-phosphate + D-Fructose 6-phosphate in the cytosol. Transaldolase (EC 2.2.1.2), encoded by 887281.3.389_41.peg. KEGG R01827; MetaNetX MNXR104715.
- D-Erythrose 4-phosphate + D-xylulose 5-phosphate(2-) ⇌ D-Fructose 6-phosphate + Glyceraldehyde 3-phosphate in the cytosol. Transketolase (EC 2.2.1.1), encoded by 887281.3.577_42.peg. KEGG R01830; MetaNetX MNXR104869.
- 2-Dehydro-3-deoxy-D-gluconate 6-phosphate ⇌ Glyceraldehyde 3-phosphate + Pyruvate in the cytosol. 2-dehydro-3-deoxy-D-gluconate-6-phosphate (EC 4.1.2.14), encoded by 887281.3.1543_1.peg. MetaNetX MNXR55318.
- H+ + Thiamine diphosphate + D-xylulose 5-phosphate(2-) ⇌ alpha,beta-Dihydroxyethyl-ThDP + Glyceraldehyde 3-phosphate in the cytosol. D-xylulose-5-phosphate:thiamin diphosphate glycolaldehydetransferase, encoded by WP_002812341.1.
- alpha-D-Ribose 5-phosphate + D-xylulose 5-phosphate(2-) ⇌ Glyceraldehyde 3-phosphate + Sedoheptulose 7-phosphate in the cytosol. Transketolase (EC 2.2.1.1), encoded by 887281.3.577_42.peg. MetaNetX MNXR104868.
- beta-D-glucose 6-phosphate + NADP+ ⇌ 6-phospho-D-glucono-1,5-lactone + H+ + NADPH in the cytosol. beta-D-Glucose-6-phosphateNADP+ 1-oxoreductase (EC 1.1.1.49), encoded by 887281.3.1545_46.peg. MetaNetX MNXR2456.
- D-Glucose 6-phosphate + NADP+ ⇌ 6-phospho-D-glucono-1,5-lactone + H+ + NADPH in the cytosol. Glucose 6-Phosphate Dehydrogenase (EC 1.1.1.363, 1.1.1.49), encoded by 887281.3.1545_46.peg. Rhea 15844; KEGG R00835; MetaNetX MNXR99907.
- 6-phospho-D-glucono-1,5-lactone + H2O → 6-Phospho-D-gluconate + H+ in the cytosol. 6-Phosphogluconolactonase (EC 3.1.1.31), encoded by 887281.3.1546_31.peg. Rhea 12559; KEGG R02035; MetaNetX MNXR102539.
- 6-Phospho-D-gluconate → 2-Dehydro-3-deoxy-D-gluconate 6-phosphate + H2O in the cytosol. 6-phosphogluconate dehydratase (EC 4.2.1.12), encoded by 887281.3.1544_2.peg. MetaNetX MNXR1874.
- ATP + alpha-D-Ribose 5-phosphate ⇌ AMP + H+ + 5-Phospho-alpha-D-ribose 1-diphosphate in the cytosol. Phosphoribosylpyrophosphate Synthetase (EC 2.7.6.1), no gene assigned. MetaNetX MNXR103215.
- D-ribulose 5-phosphate(2-) ⇌ D-xylulose 5-phosphate(2-) in the cytosol. Ribulose 5-Phosphate 3-Epimerase (EC 5.1.3.1), encoded by (CCO4_RS03040 or WP_002780762.1) or (WP_002813259.1 or CCO4_RS01675). KEGG R01529; MetaNetX MNXR104083.

Genes: 887281.3.1543_1.peg, 887281.3.1544_2.peg, CCO4_RS04600, 887281.3.1545_46.peg, 887281.3.1546_31.peg, CCO4_RS03040, WP_002780762.1, WP_002813259.1, CCO4_RS01675, 887281.3.389_41.peg, WP_002812341.1, 887281.3.577_42.peg